# Cardiolipin Biosynthesis CL(13:0/18:0/18:0/22:0) (SMP0622399)

Organism: Rattus norvegicus
Category: Metabolite Pathway / Metabolic
Propagated by homology from SMP0195447

## Description
Cardiolipin (CL) is an important component of the inner mitochondrial membrane where it constitutes about 20% of the total lipid composition. It is essential for the optimal function of numerous enzymes that are involved in mitochondrial energy metabolism (Wikipedia). Cardiolipin biosynthesis occurs mainly in the mitochondria, but there also exists an alternative synthesis route for CDP-diacylglycerol that takes place in the endoplasmic reticulum. This second route may supplement this pathway. All membrane-localized enzymes are coloured dark green in the image. First, dihydroxyacetone phosphate (or glycerone phosphate) from glycolysis is used by the cytosolic enzyme glycerol-3-phosphate dehydrogenase [NAD(+)] to synthesize sn-glycerol 3-phosphate. Second, the mitochondrial outer membrane enzyme glycerol-3-phosphate acyltransferase esterifies an acyl-group to the sn-1 position of sn-glycerol 3-phosphate to form 1-acyl-sn-glycerol 3-phosphate (lysophosphatidic acid or LPA). Third, the enzyme 1-acyl-sn-glycerol-3-phosphate acyltransferase converts LPA into phosphatidic acid (PA or 1,2-diacyl-sn-glycerol 3-phosphate) by esterifying an acyl-group to the sn-2 position of the glycerol backbone. PA is then transferred to the inner mitochondrial membrane to continue cardiolipin synthesis. Fourth, magnesium-dependent phosphatidate cytidylyltransferase catalyzes the conversion of PA into CDP-diacylglycerol. Fifth, CDP-diacylglycerol--glycerol-3-phosphate 3-phosphatidyltransferase synthesizes phosphatidylglycerophosphate (PGP). Sixth, phosphatidylglycerophosphatase and protein-tyrosine phosphatase dephosphorylates PGP to form phosphatidylglycerol (PG). Last, cardiolipin synthase catalyzes the synthesis of cardiolipin by transferring a phosphatidyl group from a second CDP-diacylglycerol to PG. It requires a divalent metal cation cofactor.

## References
PMID 15057822, PMID 22673903, PMID 15489334, PMID 15632090